One subsystem of sma_target_model_sco_complete (kaist-sbml/gem), a genome-scale metabolic model of an organism or community that the file does not name: 228 reactions and 83 genes (part 2 of 3).

81. 3-oxoacyl-[acyl-carrier-protein] reductase (iso-C14:0)
   NADPH + H+ + 3-Oxoisotetradecanoyl-[acyl-carrier protein] <-> (R)-3-Hydroxyisotetradecanoyl-[acyl-carrier protein] + NADP+  (cytoplasm)
   Genes: SAP1_RS18925 or SAP1_RS36100 or SAP1_RS10165 or SAP1_RS31685 or SAP1_RS33310 or SAP1_RS34140 or SAP1_RS18390 or SAP1_RS31985 or SAP1_RS34650 or SAP1_RS12505 or SAP1_RS18925 or SAP1_RS36100 or SAP1_RS32025 or SAP1_RS10165 or SAP1_RS13080 or SAP1_RS33310 or SAP1_RS34140 or SAP1_RS30350 or SAP1_RS12505 or SAP1_RS33175 or SAP1_RS37075 or SAP1_RS05195 or SAP1_RS10165

82. 3-hydroxyacyl-[acyl-carrier-protein] dehydratase (iso-C14:0)
   (R)-3-Hydroxyisotetradecanoyl-[acyl-carrier protein] -> trans-isoetradec-2-enoyl-[acyl-carrier protein] + H2O  (cytoplasm)

83. enoyl-[acyl-carrier-protein] reductase (NADH) (iso-C14:0)
   trans-isoetradec-2-enoyl-[acyl-carrier protein] + H+ + NADH -> Isomyristoyl-ACP (iso-C14:0ACP) + NAD+  (cytoplasm)
   Genes: SAP1_RS12040 or SAP1_RS33315

84. 3-oxoacyl-[acyl-carrier-protein] synthase (iso-C16:0)
   H+ + Isomyristoyl-ACP (iso-C14:0ACP) + Malonyl-[acyl-carrier protein] -> CO2 + acyl carrier protein + 3-Oxoisohexadecanoyl-[acyl-carrier protein]  (cytoplasm)
   Genes: SAP1_RS14805 or SAP1_RS12450 or SAP1_RS29905 or SAP1_RS18985 or SAP1_RS15360 or SAP1_RS12025 or SAP1_RS14805 or SAP1_RS14810 or SAP1_RS18960 or SAP1_RS12450 or SAP1_RS29905 or SAP1_RS18985 or SAP1_RS12445 or SAP1_RS15360 or SAP1_RS12025 or SAP1_RS00960

85. 3-oxoacyl-[acyl-carrier-protein] reductase (iso-C16:0)
   H+ + 3-Oxoisohexadecanoyl-[acyl-carrier protein] + NADPH <-> R-3-hydroxyisopalmitoyl-[acyl-carrier protein] + NADP+  (cytoplasm)
   Genes: SAP1_RS18925 or SAP1_RS36100 or SAP1_RS10165 or SAP1_RS31685 or SAP1_RS33310 or SAP1_RS34140 or SAP1_RS18390 or SAP1_RS31985 or SAP1_RS34650 or SAP1_RS12505 or SAP1_RS18925 or SAP1_RS36100 or SAP1_RS32025 or SAP1_RS10165 or SAP1_RS13080 or SAP1_RS33310 or SAP1_RS34140 or SAP1_RS30350 or SAP1_RS12505 or SAP1_RS33175 or SAP1_RS37075 or SAP1_RS05195 or SAP1_RS10165

86. 3-hydroxyacyl-[acyl-carrier-protein] dehydratase (iso-C16:0)
   R-3-hydroxyisopalmitoyl-[acyl-carrier protein] -> H2O + trans-isohexadec-2-enoyl-[acyl-carrier protein]  (cytoplasm)

87. enoyl-[acyl-carrier-protein] reductase (NADH) (iso-C16:0)
   trans-isohexadec-2-enoyl-[acyl-carrier protein] + H+ + NADH -> NAD+ + Isopalmitoyl-ACP (iso-C16:0ACP)  (cytoplasm)
   Genes: SAP1_RS12040 or SAP1_RS33315

88. 3-oxoacyl-[acyl-carrier-protein] synthase (iso-C18:0)
   H+ + Isopalmitoyl-ACP (iso-C16:0ACP) + Malonyl-[acyl-carrier protein] -> CO2 + acyl carrier protein + 3-Oxoisooctadecanoyl-[acyl-carrier protein]  (cytoplasm)
   Genes: SAP1_RS14805 or SAP1_RS12450 or SAP1_RS29905 or SAP1_RS18985 or SAP1_RS15360 or SAP1_RS12025 or SAP1_RS14805 or SAP1_RS14810 or SAP1_RS18960 or SAP1_RS12450 or SAP1_RS29905 or SAP1_RS18985 or SAP1_RS12445 or SAP1_RS15360 or SAP1_RS12025 or SAP1_RS00960

89. 3-oxoacyl-[acyl-carrier-protein] reductase (iso-C18:0)
   NADPH + 3-Oxoisooctadecanoyl-[acyl-carrier protein] + H+ <-> (R)-3-Hydroxyisooctadecanoyl-[acyl-carrier protein] + NADP+  (cytoplasm)
   Genes: SAP1_RS18925 or SAP1_RS36100 or SAP1_RS10165 or SAP1_RS31685 or SAP1_RS33310 or SAP1_RS34140 or SAP1_RS18390 or SAP1_RS31985 or SAP1_RS34650 or SAP1_RS12505 or SAP1_RS18925 or SAP1_RS36100 or SAP1_RS32025 or SAP1_RS10165 or SAP1_RS13080 or SAP1_RS33310 or SAP1_RS34140 or SAP1_RS30350 or SAP1_RS12505 or SAP1_RS33175 or SAP1_RS37075 or SAP1_RS05195 or SAP1_RS10165

90. enoyl-[acyl-carrier-protein] reductase (NADPH) (iso-C16:0)
   NADPH + H+ + trans-isohexadec-2-enoyl-[acyl-carrier protein] -> NADP+ + Isopalmitoyl-ACP (iso-C16:0ACP)  (cytoplasm)
   Genes: SAP1_RS12040 or SAP1_RS33315

91. enoyl-[acyl-carrier-protein] reductase (NADPH) (iso-C14:0)
   NADPH + H+ + trans-isoetradec-2-enoyl-[acyl-carrier protein] -> Isomyristoyl-ACP (iso-C14:0ACP) + NADP+  (cytoplasm)
   Genes: SAP1_RS12040 or SAP1_RS33315

92. enoyl-[acyl-carrier-protein] reductase (NADPH) (iso-C12:0)
   NADPH + H+ + trans-isododec-2-enoyl-[acyl-carrier protein] -> Isododecanoyl-ACP (iso-C12:0ACP) + NADP+  (cytoplasm)
   Genes: SAP1_RS12040 or SAP1_RS33315

93. enoyl-[acyl-carrier-protein] reductase (NADPH) (iso-C10:0)
   NADPH + H+ + trans-isodec-2-enoyl-[acyl-carrier protein] -> Isodecanoyl-ACP (iso-C10:0ACP) + NADP+  (cytoplasm)
   Genes: SAP1_RS12040 or SAP1_RS33315

94. enoyl-[acyl-carrier-protein] reductase (NADPH) (iso-C8:0)
   NADPH + H+ + trans-isooct-2-enoyl-[acyl-carrier protein] -> Isooctanoyl-ACP (iso-C8:0ACP) + NADP+  (cytoplasm)
   Genes: SAP1_RS12040 or SAP1_RS33315

95. enoyl-[acyl-carrier-protein] reductase (NADPH) (iso-C6:0)
   trans-isohex-2-enoyl-[acyl-carrier protein] + NADPH + H+ -> NADP+ + Isohexanoyl-ACP (iso-C6:0ACP)  (cytoplasm)
   Genes: SAP1_RS12040 or SAP1_RS33315

96. 3-oxoacyl-[acyl-carrier-protein] synthase (iso-C7:0)
   H+ + Isovaleryl-ACP (iso-C5:0ACP) + Malonyl-[acyl-carrier protein] -> 3-Oxoisoheptanoyl-[acyl-carrier protein] + CO2 + acyl carrier protein  (cytoplasm)
   Genes: SAP1_RS14805 or SAP1_RS12450 or SAP1_RS29905 or SAP1_RS18985 or SAP1_RS15360 or SAP1_RS12025 or SAP1_RS14805 or SAP1_RS14810 or SAP1_RS18960 or SAP1_RS12450 or SAP1_RS29905 or SAP1_RS18985 or SAP1_RS12445 or SAP1_RS15360 or SAP1_RS12025 or SAP1_RS00960

97. 3-oxoacyl-[acyl-carrier-protein] reductase (iso-C7:0)
   3-Oxoisoheptanoyl-[acyl-carrier protein] + H+ + NADPH <-> NADP+ + (R)-3-Hydroxyisoheptanoyl-[acyl-carrier protein]  (cytoplasm)
   Genes: SAP1_RS18925 or SAP1_RS36100 or SAP1_RS10165 or SAP1_RS31685 or SAP1_RS33310 or SAP1_RS34140 or SAP1_RS18390 or SAP1_RS31985 or SAP1_RS34650 or SAP1_RS12505 or SAP1_RS18925 or SAP1_RS36100 or SAP1_RS32025 or SAP1_RS10165 or SAP1_RS13080 or SAP1_RS33310 or SAP1_RS34140 or SAP1_RS30350 or SAP1_RS12505 or SAP1_RS33175 or SAP1_RS37075 or SAP1_RS05195 or SAP1_RS10165

98. 3-hydroxyacyl-[acyl-carrier-protein] dehydratase (iso-C7:0)
   (R)-3-Hydroxyisoheptanoyl-[acyl-carrier protein] -> trans-isohep-2-enoyl-[acyl-carrier protein] + H2O  (cytoplasm)

99. enoyl-[acyl-carrier-protein] reductase (NADH) (iso-C7:0)
   NADH + H+ + trans-isohep-2-enoyl-[acyl-carrier protein] -> Isoheptanoyl-ACP (iso-C7:0ACP) + NAD+  (cytoplasm)
   Genes: SAP1_RS12040 or SAP1_RS33315

100. 3-oxoacyl-[acyl-carrier-protein] synthase (iso-C9:0)
   H+ + Isoheptanoyl-ACP (iso-C7:0ACP) + Malonyl-[acyl-carrier protein] -> CO2 + acyl carrier protein + 3-Oxoisononanoyl-[acyl-carrier protein]  (cytoplasm)
   Genes: SAP1_RS14805 or SAP1_RS12450 or SAP1_RS29905 or SAP1_RS18985 or SAP1_RS15360 or SAP1_RS12025 or SAP1_RS14805 or SAP1_RS14810 or SAP1_RS18960 or SAP1_RS12450 or SAP1_RS29905 or SAP1_RS18985 or SAP1_RS12445 or SAP1_RS15360 or SAP1_RS12025 or SAP1_RS00960

101. 3-oxoacyl-[acyl-carrier-protein] reductase (iso-C9:0)
   NADPH + 3-Oxoisononanoyl-[acyl-carrier protein] + H+ <-> (R)-3-Hydroxyisononanoyl-[acyl-carrier protein] + NADP+  (cytoplasm)
   Genes: SAP1_RS18925 or SAP1_RS36100 or SAP1_RS10165 or SAP1_RS31685 or SAP1_RS33310 or SAP1_RS34140 or SAP1_RS18390 or SAP1_RS31985 or SAP1_RS34650 or SAP1_RS12505 or SAP1_RS18925 or SAP1_RS36100 or SAP1_RS32025 or SAP1_RS10165 or SAP1_RS13080 or SAP1_RS33310 or SAP1_RS34140 or SAP1_RS30350 or SAP1_RS12505 or SAP1_RS33175 or SAP1_RS37075 or SAP1_RS05195 or SAP1_RS10165

102. 3-hydroxyacyl-[acyl-carrier-protein] dehydratase (iso-C9:0)
   (R)-3-Hydroxyisononanoyl-[acyl-carrier protein] -> H2O + trans-isonon-2-enoyl-[acyl-carrier protein]  (cytoplasm)

103. enoyl-[acyl-carrier-protein] reductase (NADH) (iso-C9:0)
   trans-isonon-2-enoyl-[acyl-carrier protein] + H+ + NADH -> NAD+ + Isononanoyl-ACP (iso-C9:0ACP)  (cytoplasm)
   Genes: SAP1_RS12040 or SAP1_RS33315

104. 3-oxoacyl-[acyl-carrier-protein] synthase (iso-C11:0)
   H+ + Isononanoyl-ACP (iso-C9:0ACP) + Malonyl-[acyl-carrier protein] -> CO2 + 3-Oxoisoundecanoyl-[acyl-carrier protein] + acyl carrier protein  (cytoplasm)
   Genes: SAP1_RS14805 or SAP1_RS12450 or SAP1_RS29905 or SAP1_RS18985 or SAP1_RS15360 or SAP1_RS12025 or SAP1_RS14805 or SAP1_RS14810 or SAP1_RS18960 or SAP1_RS12450 or SAP1_RS29905 or SAP1_RS18985 or SAP1_RS12445 or SAP1_RS15360 or SAP1_RS12025 or SAP1_RS00960

105. 3-oxoacyl-[acyl-carrier-protein] reductase (iso-C11:0)
   NADPH + H+ + 3-Oxoisoundecanoyl-[acyl-carrier protein] <-> (R)-3-Hydroxyisoundecanoyl-[acyl-carrier protein] + NADP+  (cytoplasm)
   Genes: SAP1_RS18925 or SAP1_RS36100 or SAP1_RS10165 or SAP1_RS31685 or SAP1_RS33310 or SAP1_RS34140 or SAP1_RS18390 or SAP1_RS31985 or SAP1_RS34650 or SAP1_RS12505 or SAP1_RS18925 or SAP1_RS36100 or SAP1_RS32025 or SAP1_RS10165 or SAP1_RS13080 or SAP1_RS33310 or SAP1_RS34140 or SAP1_RS30350 or SAP1_RS12505 or SAP1_RS33175 or SAP1_RS37075 or SAP1_RS05195 or SAP1_RS10165

106. 3-hydroxyacyl-[acyl-carrier-protein] dehydratase (iso-C11:0)
   (R)-3-Hydroxyisoundecanoyl-[acyl-carrier protein] -> H2O + trans-isoundec-2-enoyl-[acyl-carrier protein]  (cytoplasm)

107. enoyl-[acyl-carrier-protein] reductase (NADH) (iso-C11:0)
   H+ + NADH + trans-isoundec-2-enoyl-[acyl-carrier protein] -> Isoundecanoyl-ACP (iso-C11:0ACP) + NAD+  (cytoplasm)
   Genes: SAP1_RS12040 or SAP1_RS33315

108. 3-oxoacyl-[acyl-carrier-protein] synthase (iso-C13:0)
   H+ + Isoundecanoyl-ACP (iso-C11:0ACP) + Malonyl-[acyl-carrier protein] -> CO2 + acyl carrier protein + 3-Oxoisotridecanoyl-[acyl-carrier protein]  (cytoplasm)
   Genes: SAP1_RS14805 or SAP1_RS12450 or SAP1_RS29905 or SAP1_RS18985 or SAP1_RS15360 or SAP1_RS12025 or SAP1_RS14805 or SAP1_RS14810 or SAP1_RS18960 or SAP1_RS12450 or SAP1_RS29905 or SAP1_RS18985 or SAP1_RS12445 or SAP1_RS15360 or SAP1_RS12025 or SAP1_RS00960

109. 3-oxoacyl-[acyl-carrier-protein] reductase (iso-C13:0)
   3-Oxoisotridecanoyl-[acyl-carrier protein] + H+ + NADPH <-> (R)-3-Hydroxyisotridecanoyl-[acyl-carrier protein] + NADP+  (cytoplasm)
   Genes: SAP1_RS18925 or SAP1_RS36100 or SAP1_RS10165 or SAP1_RS31685 or SAP1_RS33310 or SAP1_RS34140 or SAP1_RS18390 or SAP1_RS31985 or SAP1_RS34650 or SAP1_RS12505 or SAP1_RS18925 or SAP1_RS36100 or SAP1_RS32025 or SAP1_RS10165 or SAP1_RS13080 or SAP1_RS33310 or SAP1_RS34140 or SAP1_RS30350 or SAP1_RS12505 or SAP1_RS33175 or SAP1_RS37075 or SAP1_RS05195 or SAP1_RS10165

110. 3-hydroxyacyl-[acyl-carrier-protein] dehydratase (iso-C13:0)
   (R)-3-Hydroxyisotridecanoyl-[acyl-carrier protein] -> H2O + trans-isotridec-2-enoyl-[acyl-carrier protein]  (cytoplasm)

111. enoyl-[acyl-carrier-protein] reductase (NADH) (iso-C13:0)
   trans-isotridec-2-enoyl-[acyl-carrier protein] + NADH + H+ -> NAD+ + Isotridecanoyl-ACP (iso-C13:0ACP)  (cytoplasm)
   Genes: SAP1_RS12040 or SAP1_RS33315

112. 3-oxoacyl-[acyl-carrier-protein] synthase (iso-C15:0)
   H+ + Isotridecanoyl-ACP (iso-C13:0ACP) + Malonyl-[acyl-carrier protein] -> CO2 + acyl carrier protein + 3-Oxoisopentadecanoyl-[acyl-carrier protein]  (cytoplasm)
   Genes: SAP1_RS14805 or SAP1_RS12450 or SAP1_RS29905 or SAP1_RS18985 or SAP1_RS15360 or SAP1_RS12025 or SAP1_RS14805 or SAP1_RS14810 or SAP1_RS18960 or SAP1_RS12450 or SAP1_RS29905 or SAP1_RS18985 or SAP1_RS12445 or SAP1_RS15360 or SAP1_RS12025 or SAP1_RS00960

113. 3-oxoacyl-[acyl-carrier-protein] reductase (iso-C15:0)
   H+ + 3-Oxoisopentadecanoyl-[acyl-carrier protein] + NADPH <-> NADP+ + (R)-3-Hydroxyisopentadecanoyl-[acyl-carrier protein]  (cytoplasm)
   Genes: SAP1_RS18925 or SAP1_RS36100 or SAP1_RS10165 or SAP1_RS31685 or SAP1_RS33310 or SAP1_RS34140 or SAP1_RS18390 or SAP1_RS31985 or SAP1_RS34650 or SAP1_RS12505 or SAP1_RS18925 or SAP1_RS36100 or SAP1_RS32025 or SAP1_RS10165 or SAP1_RS13080 or SAP1_RS33310 or SAP1_RS34140 or SAP1_RS30350 or SAP1_RS12505 or SAP1_RS33175 or SAP1_RS37075 or SAP1_RS05195 or SAP1_RS10165

114. 3-hydroxyacyl-[acyl-carrier-protein] dehydratase (iso-C15:0)
   (R)-3-Hydroxyisopentadecanoyl-[acyl-carrier protein] -> H2O + trans-isopentadec-2-enoyl-[acyl-carrier protein]  (cytoplasm)

115. enoyl-[acyl-carrier-protein] reductase (NADH) (iso-C15:0)
   trans-isopentadec-2-enoyl-[acyl-carrier protein] + NADH + H+ -> NAD+ + Isopentadecanoyl-ACP (iso-C15:0ACP)  (cytoplasm)
   Genes: SAP1_RS12040 or SAP1_RS33315

116. 3-oxoacyl-[acyl-carrier-protein] synthase (iso-C17:0)
   H+ + Isopentadecanoyl-ACP (iso-C15:0ACP) + Malonyl-[acyl-carrier protein] -> 3-Oxoisoheptadecanoyl-[acyl-carrier protein] + CO2 + acyl carrier protein  (cytoplasm)
   Genes: SAP1_RS14805 or SAP1_RS12450 or SAP1_RS29905 or SAP1_RS18985 or SAP1_RS15360 or SAP1_RS12025 or SAP1_RS14805 or SAP1_RS14810 or SAP1_RS18960 or SAP1_RS12450 or SAP1_RS29905 or SAP1_RS18985 or SAP1_RS12445 or SAP1_RS15360 or SAP1_RS12025 or SAP1_RS00960

117. 3-oxoacyl-[acyl-carrier-protein] reductase (iso-C17:0)
   NADPH + H+ + 3-Oxoisoheptadecanoyl-[acyl-carrier protein] <-> NADP+ + (R)-3-Hydroxyisoheptadecanoyl-[acyl-carrier protein]  (cytoplasm)
   Genes: SAP1_RS18925 or SAP1_RS36100 or SAP1_RS10165 or SAP1_RS31685 or SAP1_RS33310 or SAP1_RS34140 or SAP1_RS18390 or SAP1_RS31985 or SAP1_RS34650 or SAP1_RS12505 or SAP1_RS18925 or SAP1_RS36100 or SAP1_RS32025 or SAP1_RS10165 or SAP1_RS13080 or SAP1_RS33310 or SAP1_RS34140 or SAP1_RS30350 or SAP1_RS12505 or SAP1_RS33175 or SAP1_RS37075 or SAP1_RS05195 or SAP1_RS10165

118. 3-hydroxyacyl-[acyl-carrier-protein] dehydratase (iso-C17:0)
   (R)-3-Hydroxyisoheptadecanoyl-[acyl-carrier protein] -> H2O + trans-isoheptadec-2-enoyl-[acyl-carrier protein]  (cytoplasm)

119. enoyl-[acyl-carrier-protein] reductase (NADH) (iso-C17:0)
   trans-isoheptadec-2-enoyl-[acyl-carrier protein] + H+ + NADH -> Isoheptadecanoyl-ACP (iso-C17:0ACP) + NAD+  (cytoplasm)
   Genes: SAP1_RS12040 or SAP1_RS33315

120. enoyl-[acyl-carrier-protein] reductase (NADPH) (iso-C17:0)
   NADPH + H+ + trans-isoheptadec-2-enoyl-[acyl-carrier protein] -> Isoheptadecanoyl-ACP (iso-C17:0ACP) + NADP+  (cytoplasm)
   Genes: SAP1_RS12040 or SAP1_RS33315

121. enoyl-[acyl-carrier-protein] reductase (NADPH) (iso-C15:0)
   NADPH + H+ + trans-isopentadec-2-enoyl-[acyl-carrier protein] -> Isopentadecanoyl-ACP (iso-C15:0ACP) + NADP+  (cytoplasm)
   Genes: SAP1_RS12040 or SAP1_RS33315

122. enoyl-[acyl-carrier-protein] reductase (NADPH) (iso-C13:0)
   NADPH + H+ + trans-isotridec-2-enoyl-[acyl-carrier protein] -> Isotridecanoyl-ACP (iso-C13:0ACP) + NADP+  (cytoplasm)
   Genes: SAP1_RS12040 or SAP1_RS33315

123. enoyl-[acyl-carrier-protein] reductase (NADPH) (iso-C11:0)
   trans-isoundec-2-enoyl-[acyl-carrier protein] + H+ + NADPH -> NADP+ + Isoundecanoyl-ACP (iso-C11:0ACP)  (cytoplasm)
   Genes: SAP1_RS12040 or SAP1_RS33315

124. enoyl-[acyl-carrier-protein] reductase (NADPH) (iso-C9:0)
   trans-isonon-2-enoyl-[acyl-carrier protein] + H+ + NADPH -> NADP+ + Isononanoyl-ACP (iso-C9:0ACP)  (cytoplasm)
   Genes: SAP1_RS12040 or SAP1_RS33315

125. enoyl-[acyl-carrier-protein] reductase (NADPH) (iso-C7:0)
   NADPH + H+ + trans-isohep-2-enoyl-[acyl-carrier protein] -> NADP+ + Isoheptanoyl-ACP (iso-C7:0ACP)  (cytoplasm)
   Genes: SAP1_RS12040 or SAP1_RS33315

126. D-alanine-D-alanine ligase
   2 D-Alanine + ATP -> H+ + ADP + Phosphate + D-Alanyl-D-alanine  (cytoplasm)
   Genes: SAP1_RS13985

127. UDP-N-acetylmuramoyl-L-alanyl-D-glutamyl-meso-2,6-diaminopimeloyl-D-alanyl-D-alanine synthetase, EC 6.3.2.10
   UDP-N-acetylmuramoyl-L-alanyl-D-gamma-glutamyl-meso-2,6-diaminopimelate + ATP + D-Alanyl-D-alanine -> H+ + UDP-N-acetylmuramoyl-L-alanyl-D-glutamyl-meso-2,6-diaminopimeloyl-D-alanyl-D-alanine + ADP + Phosphate  (cytoplasm)
   Genes: SAP1_RS31580

128. phospho-N-acetylmuramoyl-pentapeptide-transferase (meso-2,6-diaminopimelate), EC 2.7.8.13
   UDP-N-acetylmuramoyl-L-alanyl-D-glutamyl-meso-2,6-diaminopimeloyl-D-alanyl-D-alanine + Undecaprenyl phosphate -> Undecaprenyl-diphospho-N-acetylmuramoyl-L-alanyl-D-glutamyl-meso-2,6-diaminopimeloyl-D-alanyl-D-alanine + UMP  (cytoplasm)
   Genes: SAP1_RS31585

129. UDP-N-acetylglucosamine-N-acetylmuramyl-(pentapeptide)pyrophosphoryl-undecaprenol N-acetylglucosamine transferase, EC 2.4.1.227
   UDP-N-acetyl-D-glucosamine + Undecaprenyl-diphospho-N-acetylmuramoyl-L-alanyl-D-glutamyl-meso-2,6-diaminopimeloyl-D-alanyl-D-alanine -> H+ + Undecaprenyl-diphospho-N-acetylmuramoyl-(N-acetylglucosamine)-L-ala-D-glu-meso-2,6-diaminopimeloyl-D-ala-D-ala + UDP  (cytoplasm)
   Genes: SAP1_RS31600

130. D-alanine-D-lactate ligase
   D-Alanine + ATP + D-Lactate -> D-Alanyl-D-lactate + H+ + ADP + Phosphate  (cytoplasm)
   Genes: SAP1_RS13985

131. enoyl-[acyl-carrier-protein] reductase (NADH) (n-C17:0)
   NADH + trans-heptadec-2-enoyl-[acyl-carrier protein] + H+ -> Heptadecanoyl-ACP (n-C17:0ACP) + NAD+  (cytoplasm)
   Genes: SAP1_RS12040 or SAP1_RS33315

132. enoyl-[acyl-carrier-protein] reductase (NADPH) (n-C17:0)
   trans-heptadec-2-enoyl-[acyl-carrier protein] + H+ + NADPH -> Heptadecanoyl-ACP (n-C17:0ACP) + NADP+  (cytoplasm)
   Genes: SAP1_RS12040 or SAP1_RS33315

133. enoyl-[acyl-carrier-protein] reductase (NADH) (n-C18:0), EC 1.3.1.9
   trans-octadec-2-enoyl-[acyl-carrier protein] + H+ + NADH -> NAD+ + Octadecanoyl-ACP (n-C18:0ACP)  (cytoplasm)
   Genes: SAP1_RS12040 or SAP1_RS33315

134. enoyl-[acyl-carrier-protein] reductase (NADPH) (n-C18:0), EC 1.3.1.10
   trans-octadec-2-enoyl-[acyl-carrier protein] + H+ + NADPH -> Octadecanoyl-ACP (n-C18:0ACP) + NADP+  (cytoplasm)
   Genes: SAP1_RS12040 or SAP1_RS33315

135. enoyl-[acyl-carrier-protein] reductase (NADH) (n-C18:1), EC 1.3.1.9
   trans-3-cis-11-vacceoyl-[acyl-carrier protein] + NADH + H+ -> NAD+ + cis-octadec-11-enoyl-[acyl-carrier protein] (n-C18:1)  (cytoplasm)
   Genes: SAP1_RS12040 or SAP1_RS33315

136. enoyl-[acyl-carrier-protein] reductase (NADPH) (n-C18:1), EC 1.3.1.10
   NADPH + H+ + trans-3-cis-11-vacceoyl-[acyl-carrier protein] -> cis-octadec-11-enoyl-[acyl-carrier protein] (n-C18:1) + NADP+  (cytoplasm)
   Genes: SAP1_RS12040 or SAP1_RS33315

137. enoyl-[acyl-carrier-protein] reductase (NADH) (n-C4:0), EC 2.3.1.-
   But-2-enoyl-[acyl-carrier protein] + NADH + H+ -> Butyryl-ACP (n-C4:0ACP) + NAD+  (cytoplasm)
   Genes: SAP1_RS12040 or SAP1_RS33315

138. 3-oxoacyl-[acyl-carrier-protein] synthase (n-C6:0), EC 2.3.1.86
   H+ + Butyryl-ACP (n-C4:0ACP) + Malonyl-[acyl-carrier protein] -> CO2 + acyl carrier protein + 3-Oxohexanoyl-[acyl-carrier protein]  (cytoplasm)
   Genes: SAP1_RS14805 or SAP1_RS12450 or SAP1_RS29905 or SAP1_RS18985 or SAP1_RS15360 or SAP1_RS12025 or SAP1_RS14805 or SAP1_RS14810 or SAP1_RS18960 or SAP1_RS12450 or SAP1_RS29905 or SAP1_RS18985 or SAP1_RS12445 or SAP1_RS15360 or SAP1_RS12025 or SAP1_RS00960

139. 3-oxoacyl-[acyl-carrier-protein] reductase (n-C6:0), EC 1.1.1.100, 2.3.1.-, 2.3.1.85
   NADPH + H+ + 3-Oxohexanoyl-[acyl-carrier protein] <-> (R)-3-Hydroxyhexanoyl-[acyl-carrier protein] + NADP+  (cytoplasm)
   Genes: SAP1_RS18925 or SAP1_RS36100 or SAP1_RS10165 or SAP1_RS31685 or SAP1_RS33310 or SAP1_RS34140 or SAP1_RS18390 or SAP1_RS31985 or SAP1_RS34650 or SAP1_RS12505 or SAP1_RS18925 or SAP1_RS36100 or SAP1_RS32025 or SAP1_RS10165 or SAP1_RS13080 or SAP1_RS33310 or SAP1_RS34140 or SAP1_RS30350 or SAP1_RS12505 or SAP1_RS33175 or SAP1_RS37075 or SAP1_RS05195 or SAP1_RS10165

140. 3-hydroxyacyl-[acyl-carrier-protein] dehydratase (n-C6:0), EC 2.3.1.-, 2.3.1.85, 2.3.1.86
   (R)-3-Hydroxyhexanoyl-[acyl-carrier protein] -> trans-Hex-2-enoyl-[acyl-carrier protein] + H2O  (cytoplasm)

141. enoyl-[acyl-carrier-protein] reductase (NADH) (n-C6:0), EC 2.3.1.-
   trans-Hex-2-enoyl-[acyl-carrier protein] + NADH + H+ -> Hexanoyl-ACP (n-C6:0ACP) + NAD+  (cytoplasm)
   Genes: SAP1_RS12040 or SAP1_RS33315

142. 3-oxoacyl-[acyl-carrier-protein] synthase (n-C8:0), EC 2.3.1.86
   H+ + Hexanoyl-ACP (n-C6:0ACP) + Malonyl-[acyl-carrier protein] -> CO2 + acyl carrier protein + 3-Oxooctanoyl-[acyl-carrier protein]  (cytoplasm)
   Genes: SAP1_RS14805 or SAP1_RS12450 or SAP1_RS29905 or SAP1_RS18985 or SAP1_RS15360 or SAP1_RS12025 or SAP1_RS14805 or SAP1_RS14810 or SAP1_RS18960 or SAP1_RS12450 or SAP1_RS29905 or SAP1_RS18985 or SAP1_RS12445 or SAP1_RS15360 or SAP1_RS12025 or SAP1_RS00960

143. 3-oxoacyl-[acyl-carrier-protein] reductase (n-C8:0), EC 1.1.1.100, 2.3.1.-, 2.3.1.85
   NADPH + H+ + 3-Oxooctanoyl-[acyl-carrier protein] <-> (R)-3-Hydroxyoctanoyl-[acyl-carrier protein] + NADP+  (cytoplasm)
   Genes: SAP1_RS18925 or SAP1_RS36100 or SAP1_RS10165 or SAP1_RS31685 or SAP1_RS33310 or SAP1_RS34140 or SAP1_RS18390 or SAP1_RS31985 or SAP1_RS34650 or SAP1_RS12505 or SAP1_RS18925 or SAP1_RS36100 or SAP1_RS32025 or SAP1_RS10165 or SAP1_RS13080 or SAP1_RS33310 or SAP1_RS34140 or SAP1_RS30350 or SAP1_RS12505 or SAP1_RS33175 or SAP1_RS37075 or SAP1_RS05195 or SAP1_RS10165

144. 3-hydroxyacyl-[acyl-carrier-protein] dehydratase (n-C8:0), EC 2.3.1.-, 2.3.1.85, 2.3.1.86
   (R)-3-Hydroxyoctanoyl-[acyl-carrier protein] -> trans-Oct-2-enoyl-[acyl-carrier protein] + H2O  (cytoplasm)

145. enoyl-[acyl-carrier-protein] reductase (NADH) (n-C8:0), EC 2.3.1.-
   trans-Oct-2-enoyl-[acyl-carrier protein] + NADH + H+ -> Octanoyl-ACP (n-C8:0ACP) + NAD+  (cytoplasm)
   Genes: SAP1_RS12040 or SAP1_RS33315

146. 3-oxoacyl-[acyl-carrier-protein] synthase (n-C10:0), EC 2.3.1.86
   H+ + Octanoyl-ACP (n-C8:0ACP) + Malonyl-[acyl-carrier protein] -> CO2 + acyl carrier protein + 3-Oxodecanoyl-[acyl-carrier protein]  (cytoplasm)
   Genes: SAP1_RS14805 or SAP1_RS12450 or SAP1_RS29905 or SAP1_RS18985 or SAP1_RS15360 or SAP1_RS12025 or SAP1_RS14805 or SAP1_RS14810 or SAP1_RS18960 or SAP1_RS12450 or SAP1_RS29905 or SAP1_RS18985 or SAP1_RS12445 or SAP1_RS15360 or SAP1_RS12025 or SAP1_RS00960

147. 3-oxoacyl-[acyl-carrier-protein] reductase (n-C10:0), EC 1.1.1.100, 2.3.1.-, 2.3.1.85
   3-Oxodecanoyl-[acyl-carrier protein] + H+ + NADPH <-> (R)-3-Hydroxydecanoyl-[acyl-carrier protein] + NADP+  (cytoplasm)
   Genes: SAP1_RS18925 or SAP1_RS36100 or SAP1_RS10165 or SAP1_RS31685 or SAP1_RS33310 or SAP1_RS34140 or SAP1_RS18390 or SAP1_RS31985 or SAP1_RS34650 or SAP1_RS12505 or SAP1_RS18925 or SAP1_RS36100 or SAP1_RS32025 or SAP1_RS10165 or SAP1_RS13080 or SAP1_RS33310 or SAP1_RS34140 or SAP1_RS30350 or SAP1_RS12505 or SAP1_RS33175 or SAP1_RS37075 or SAP1_RS05195 or SAP1_RS10165

148. 3-hydroxyacyl-[acyl-carrier-protein] dehydratase (n-C10:0), EC 2.3.1.-, 2.3.1.85, 2.3.1.86
   (R)-3-Hydroxydecanoyl-[acyl-carrier protein] -> H2O + trans-Dec-2-enoyl-[acyl-carrier protein]  (cytoplasm)

149. enoyl-[acyl-carrier-protein] reductase (NADH) (n-C10:0), EC 2.3.1.-
   trans-Dec-2-enoyl-[acyl-carrier protein] + H+ + NADH -> NAD+ + Decanoyl-ACP (n-C10:0ACP)  (cytoplasm)
   Genes: SAP1_RS12040 or SAP1_RS33315

150. 3-oxoacyl-[acyl-carrier-protein] synthase (n-C12:0), EC 2.3.1.86
   Malonyl-[acyl-carrier protein] + H+ + Decanoyl-ACP (n-C10:0ACP) -> CO2 + acyl carrier protein + 3-Oxododecanoyl-[acyl-carrier protein]  (cytoplasm)
   Genes: SAP1_RS14805 or SAP1_RS12450 or SAP1_RS29905 or SAP1_RS18985 or SAP1_RS15360 or SAP1_RS12025 or SAP1_RS14805 or SAP1_RS14810 or SAP1_RS18960 or SAP1_RS12450 or SAP1_RS29905 or SAP1_RS18985 or SAP1_RS12445 or SAP1_RS15360 or SAP1_RS12025 or SAP1_RS00960

151. 3-oxoacyl-[acyl-carrier-protein] reductase (n-C12:0), EC 1.1.1.100, 2.3.1.-, 2.3.1.85
   NADPH + H+ + 3-Oxododecanoyl-[acyl-carrier protein] <-> (R)-3-Hydroxydodecanoyl-[acyl-carrier protein] + NADP+  (cytoplasm)
   Genes: SAP1_RS18925 or SAP1_RS36100 or SAP1_RS10165 or SAP1_RS31685 or SAP1_RS33310 or SAP1_RS34140 or SAP1_RS18390 or SAP1_RS31985 or SAP1_RS34650 or SAP1_RS12505 or SAP1_RS18925 or SAP1_RS36100 or SAP1_RS32025 or SAP1_RS10165 or SAP1_RS13080 or SAP1_RS33310 or SAP1_RS34140 or SAP1_RS30350 or SAP1_RS12505 or SAP1_RS33175 or SAP1_RS37075 or SAP1_RS05195 or SAP1_RS10165

152. 3-hydroxyacyl-[acyl-carrier-protein] dehydratase (n-C12:0), EC 2.3.1.-, 2.3.1.85, 2.3.1.86
   (R)-3-Hydroxydodecanoyl-[acyl-carrier protein] -> trans-Dodec-2-enoyl-[acyl-carrier protein] + H2O  (cytoplasm)

153. enoyl-[acyl-carrier-protein] reductase (NADH) (n-C12:0), EC 2.3.1.-
   trans-Dodec-2-enoyl-[acyl-carrier protein] + NADH + H+ -> NAD+ + Dodecanoyl-ACP (n-C12:0ACP)  (cytoplasm)
   Genes: SAP1_RS12040 or SAP1_RS33315

154. 3-oxoacyl-[acyl-carrier-protein] synthase (n-C14:0), EC 2.3.1.86
   H+ + Dodecanoyl-ACP (n-C12:0ACP) + Malonyl-[acyl-carrier protein] -> CO2 + acyl carrier protein + 3-Oxotetradecanoyl-[acyl-carrier protein]  (cytoplasm)
   Genes: SAP1_RS14805 or SAP1_RS12450 or SAP1_RS29905 or SAP1_RS18985 or SAP1_RS15360 or SAP1_RS12025 or SAP1_RS14805 or SAP1_RS14810 or SAP1_RS18960 or SAP1_RS12450 or SAP1_RS29905 or SAP1_RS18985 or SAP1_RS12445 or SAP1_RS15360 or SAP1_RS12025 or SAP1_RS00960

155. 3-oxoacyl-[acyl-carrier-protein] reductase (n-C14:0), EC 1.1.1.100, 2.3.1.-, 2.3.1.85
   NADPH + 3-Oxotetradecanoyl-[acyl-carrier protein] + H+ <-> (R)-3-Hydroxytetradecanoyl-[acyl-carrier protein] + NADP+  (cytoplasm)
   Genes: SAP1_RS18925 or SAP1_RS36100 or SAP1_RS10165 or SAP1_RS31685 or SAP1_RS33310 or SAP1_RS34140 or SAP1_RS18390 or SAP1_RS31985 or SAP1_RS34650 or SAP1_RS12505 or SAP1_RS18925 or SAP1_RS36100 or SAP1_RS32025 or SAP1_RS10165 or SAP1_RS13080 or SAP1_RS33310 or SAP1_RS34140 or SAP1_RS30350 or SAP1_RS12505 or SAP1_RS33175 or SAP1_RS37075 or SAP1_RS05195 or SAP1_RS10165

156. 3-hydroxyacyl-[acyl-carrier-protein] dehydratase (n-C14:0), EC 2.3.1.-, 2.3.1.85, 2.3.1.86
   (R)-3-Hydroxytetradecanoyl-[acyl-carrier protein] -> H2O + trans-Tetradec-2-enoyl-[acyl-carrier protein]  (cytoplasm)

157. enoyl-[acyl-carrier-protein] reductase (NADH) (n-C14:0), EC 2.3.1.-
   NADH + H+ + trans-Tetradec-2-enoyl-[acyl-carrier protein] -> Myristoyl-ACP (n-C14:0ACP) + NAD+  (cytoplasm)
   Genes: SAP1_RS12040 or SAP1_RS33315

158. 3-oxoacyl-[acyl-carrier-protein] synthase (n-C16:0), EC 2.3.1.86
   H+ + Myristoyl-ACP (n-C14:0ACP) + Malonyl-[acyl-carrier protein] -> CO2 + acyl carrier protein + 3-Oxohexadecanoyl-[acyl-carrier protein]  (cytoplasm)
   Genes: SAP1_RS14805 or SAP1_RS12450 or SAP1_RS29905 or SAP1_RS18985 or SAP1_RS15360 or SAP1_RS12025 or SAP1_RS14805 or SAP1_RS14810 or SAP1_RS18960 or SAP1_RS12450 or SAP1_RS29905 or SAP1_RS18985 or SAP1_RS12445 or SAP1_RS15360 or SAP1_RS12025 or SAP1_RS00960

159. 3-oxoacyl-[acyl-carrier-protein] reductase (n-C16:0), EC 1.1.1.100, 2.3.1.-, 2.3.1.85
   NADPH + 3-Oxohexadecanoyl-[acyl-carrier protein] + H+ <-> NADP+ + R-3-hydroxypalmitoyl-[acyl-carrier protein]  (cytoplasm)
   Genes: SAP1_RS18925 or SAP1_RS36100 or SAP1_RS10165 or SAP1_RS31685 or SAP1_RS33310 or SAP1_RS34140 or SAP1_RS18390 or SAP1_RS31985 or SAP1_RS34650 or SAP1_RS12505 or SAP1_RS18925 or SAP1_RS36100 or SAP1_RS32025 or SAP1_RS10165 or SAP1_RS13080 or SAP1_RS33310 or SAP1_RS34140 or SAP1_RS30350 or SAP1_RS12505 or SAP1_RS33175 or SAP1_RS37075 or SAP1_RS05195 or SAP1_RS10165

160. 3-hydroxyacyl-[acyl-carrier-protein] dehydratase (n-C16:0), EC 2.3.1.-, 2.3.1.85, 2.3.1.86
   R-3-hydroxypalmitoyl-[acyl-carrier protein] -> H2O + trans-Hexadec-2-enoyl-[acyl-carrier protein]  (cytoplasm)

161. enoyl-[acyl-carrier-protein] reductase (NADH) (n-C16:0), EC 1.3.1.9
   trans-Hexadec-2-enoyl-[acyl-carrier protein] + NADH + H+ -> Palmitoyl-ACP (n-C16:0ACP) + NAD+  (cytoplasm)
   Genes: SAP1_RS12040 or SAP1_RS33315

162. 3-oxoacyl-[acyl-carrier-protein] synthase (n-C18:0), EC 2.3.1.41
   H+ + Palmitoyl-ACP (n-C16:0ACP) + Malonyl-[acyl-carrier protein] -> 3-Oxooctadecanoyl-[acyl-carrier protein] + CO2 + acyl carrier protein  (cytoplasm)
   Genes: SAP1_RS14805 or SAP1_RS12450 or SAP1_RS29905 or SAP1_RS18985 or SAP1_RS15360 or SAP1_RS12025 or SAP1_RS14805 or SAP1_RS14810 or SAP1_RS18960 or SAP1_RS12450 or SAP1_RS29905 or SAP1_RS18985 or SAP1_RS12445 or SAP1_RS15360 or SAP1_RS12025 or SAP1_RS00960

163. 3-oxoacyl-[acyl-carrier-protein] reductase (n-C18:0), EC 1.1.1.100
   3-Oxooctadecanoyl-[acyl-carrier protein] + NADPH + H+ <-> NADP+ + (R)-3-Hydroxyoctadecanoyl-[acyl-carrier protein]  (cytoplasm)
   Genes: SAP1_RS18925 or SAP1_RS36100 or SAP1_RS10165 or SAP1_RS31685 or SAP1_RS33310 or SAP1_RS34140 or SAP1_RS18390 or SAP1_RS31985 or SAP1_RS34650 or SAP1_RS12505 or SAP1_RS18925 or SAP1_RS36100 or SAP1_RS32025 or SAP1_RS10165 or SAP1_RS13080 or SAP1_RS33310 or SAP1_RS34140 or SAP1_RS30350 or SAP1_RS12505 or SAP1_RS33175 or SAP1_RS37075 or SAP1_RS05195 or SAP1_RS10165

Subsystem: Cell Envelope Biosynthesis